One subsystem of iCZ843_H_2 (abzuniga22/gem3), a genome-scale metabolic model of an organism or community that the file does not name: 7 reactions and 11 genes.
The model file names no subsystems; reactions are grouped by the subsystem or pathway that their identifiers have in BiGG, VMH, KEGG or MetaCyc, so a group may be only a fragment of its pathway.

1. 2-Acetolactate pyruvate-lyase (carboxylating), chloroplast, EC 2.2.1.6
   2-(alpha-Hydroxyethyl)thiamine diphosphate + Pyruvate => (S)-2-Acetolactate + Thiamine diphosphate  (chloroplast)
   Genes: (maker_Scaffold_65-augustus-gene-0.278 and maker_Scaffold_2223-augustus-gene-0.15) or (maker_Scaffold_65-augustus-gene-0.278 and maker_Scaffold_93-snap-gene-0.57) or (maker_Scaffold_65-augustus-gene-0.278 and snap_masked_Scaffold_2223-abinit-gene-0.12)

2. 2-Acetolactate pyruvate-lyase (carboxylating), mitochondria, EC 2.2.1.6
   2-(alpha-Hydroxyethyl)thiamine diphosphate + Pyruvate => (S)-2-Acetolactate + Thiamine diphosphate  (mitochondrion)
   Genes: (maker_Scaffold_65-augustus-gene-0.278 and maker_Scaffold_2223-augustus-gene-0.15) or (maker_Scaffold_65-augustus-gene-0.278 and maker_Scaffold_93-snap-gene-0.57) or (maker_Scaffold_65-augustus-gene-0.278 and snap_masked_Scaffold_2223-abinit-gene-0.12)

3. butanal:NAD+ oxidoreductase (CoA-acylating), chloroplast, EC 1.2.1.10, 1.2.1.57, 1.2.1.87
   Butanal + CoA + NAD+ => Butanoyl-CoA + H+ + NADH  (chloroplast)

4. butanol synthase, EC 1.1.1, 1.1.1.-
   Butanal + H+ + NADH => 1-Butanol + NAD+  (cytoplasm)
   Genes: maker_Scaffold_249-augustus-gene-0.59

5. 3-Hydroxybutanoate:NAD+ oxidoreductase, glyoxysome, EC 1.1.1.30
   (R)-3-Hydroxybutanoate + NAD+ <=> Acetoacetate + H+ + NADH  (glyoxysome)
   Genes: maker_Scaffold_363-augustus-gene-0.155 or maker_Scaffold_1122-snap-gene-0.30 or maker_Scaffold_102-augustus-gene-0.32

6. succinate-semialdehyde:NAD+ oxidoreductase, chloroplast, EC 1.2.1.16, 1.2.1.24
   H2O + NAD+ + Succinic semialdehyde => 2 H+ + NADH + Succinate  (chloroplast)
   Genes: genemark_Scaffold_1526-abinit-gene-0.21

7. carbonic anhydrase, EC 4.2.1.1
   H+ + Bicarbonate <=> CO2 + H2O  (cytoplasm)
   Genes: (maker_Scaffold_768-snap-gene-0.31) or (maker_Scaffold_418-augustus-gene-0.13)

Subsystem: Butanoate metabolism